iLJ478 (SBRG/bigg_models_data): Purine Metabolism
Organism: Thermotoga maritima MSB8
33 reactions and 14 genes.

1. adenylate kinase (ADK1), EC 2.7.4.3
   AMP + ATP ⇌ 2 ADP  (cytosol)
   Genes: TM_1479

2. adentylate kinase (GTP) (ADK3), EC 2.7.4.10, 2.7.4.4
   AMP + GTP ⇌ ADP + GDP  (cytosol)
   Genes: TM_1689

3. 5'-nucleotidase (AMP) (NTD7), EC 3.1.3.5
   AMP + H2O → Adenosine + Phosphate  (cytosol)
   Genes: TM_1662 or TM_1878

4. Adenosine deaminase (ADA), EC 3.5.4.4
   Adenosine + H+ + H2O → Inosine + Ammonium  (cytosol)
   Genes: TM_0936

5. purine-nucleoside phosphorylase (Inosine) (PUNP5), EC 2.4.2.1, 2.4.2.15
   Inosine + Phosphate ⇌ Hypoxanthine + alpha-D-Ribose 1-phosphate  (cytosol)
   Genes: TM_1737 or TM_1596

6. hypoxanthine phosphoribosyltransferase (Hypoxanthine) (HXPRT), EC 2.4.2.8
   Hypoxanthine + 5-Phospho-alpha-D-ribose 1-diphosphate → IMP + Diphosphate  (cytosol)
   Genes: TM_0206

7. IMP dehydrogenase (IMPD), EC 1.1.1.205
   H2O + IMP + NAD+ → H+ + NADH + Xanthosine 5'-phosphate  (cytosol)
   Genes: TM_1347

8. GMP synthase (GMPS2), EC 6.3.5.2
   ATP + L-Glutamine + H2O + Xanthosine 5'-phosphate → AMP + L-Glutamate + GMP + 2 H+ + Diphosphate  (cytosol)
   Genes: TM_1820

9. guanylate kinase (GMP:ATP) (GK1), EC 2.7.4.8
   ATP + GMP ⇌ ADP + GDP  (cytosol)
   Genes: TM_1689

10. 5'-nucleotidase (GMP) (NTD9), EC 3.1.3.5
   GMP + H2O → Guanosine + Phosphate  (cytosol)
   Genes: TM_1662 or TM_1878

11. purine-nucleoside phosphorylase (Guanosine) (PUNP3), EC 2.4.2.1, 2.4.2.15
   Guanosine + Phosphate ⇌ Guanine + alpha-D-Ribose 1-phosphate  (cytosol)
   Genes: TM_1737 or TM_1596

12. guanine phosphoribosyltransferase (GUAPRT), EC 2.4.2.22, 2.4.2.7, 2.4.2.8
   Guanine + 5-Phospho-alpha-D-ribose 1-diphosphate → GMP + Diphosphate  (cytosol)
   Genes: TM_1384

13. purine-nucleoside phosphorylase (Deoxyguanosine) (PUNP4), EC 2.4.2.1, 2.4.2.4
   Deoxyguanosine + Phosphate ⇌ 2-Deoxy-D-ribose 1-phosphate + Guanine  (cytosol)
   Genes: TM_1737 or TM_1596

14. purine-nucleoside phosphorylase (Deoxyadenosine) (PUNP2), EC 2.4.2.1
   Deoxyadenosine + Phosphate ⇌ 2-Deoxy-D-ribose 1-phosphate + Adenine  (cytosol)
   Genes: TM_1737 or TM_1596

15. adenine phosphoribosyltransferase (ADPT), EC 2.4.2.7, 2.4.2.8
   Adenine + 5-Phospho-alpha-D-ribose 1-diphosphate → AMP + Diphosphate  (cytosol)
   Genes: TM_1384

16. purine-nucleoside phosphorylase (Adenosine) (PUNP1), EC 2.4.2.1
   Adenosine + Phosphate ⇌ Adenine + alpha-D-Ribose 1-phosphate  (cytosol)
   Genes: TM_1737 or TM_1596

17. 5'-nucleotidase (XMP) (NTD10), EC 3.1.3.5
   H2O + Xanthosine 5'-phosphate → Phosphate + Xanthosine  (cytosol)
   Genes: TM_1662 or TM_1878

18. 5'-nucleotidase (IMP) (NTD11), EC 3.1.3.5, 3.1.3.99
   H2O + IMP → Inosine + Phosphate  (cytosol)
   Genes: TM_1662 or TM_1878

19. Nucleoside triphosphate pyrophosphorylase (gtp) (NTPP2), EC 3.6.1.-, 3.6.1.8, 3.6.1.9
   GTP + H2O → GMP + H+ + Diphosphate  (cytosol)
   Genes: TM_0913

20. Nucleoside triphosphate pyrophosphorylase (atp) (NTPP6), EC 3.6.1.8, 3.6.1.9
   ATP + H2O → AMP + H+ + Diphosphate  (cytosol)
   Genes: TM_0913

21. ribonucleoside-diphosphate reductase (ADP) (RNDR1), EC 1.17.4.1
   ADP + Reduced thioredoxin → dADP + H2O + Oxidized thioredoxin  (cytosol)
   Genes: TM_0118

22. nucleoside-diphosphate kinase (ATP:dADP) (NDPK8), EC 2.7.4.6
   ATP + dADP ⇌ ADP + dATP  (cytosol)

23. Nucleoside triphosphate pyrophosphorylase (datp) (NTPP5), EC 3.6.1.19, 3.6.1.9
   dATP + H2O → dAMP + H+ + Diphosphate  (cytosol)
   Genes: TM_0913

24. 5'-nucleotidase (dAMP) (NTD6), EC 3.1.3.5, 3.1.3.89
   dAMP + H2O → Deoxyadenosine + Phosphate  (cytosol)
   Genes: TM_1662

25. ribonucleoside-diphosphate reductase (GDP) (RNDR2), EC 1.17.4.1
   GDP + Reduced thioredoxin → dGDP + H2O + Oxidized thioredoxin  (cytosol)
   Genes: TM_0118

26. nucleoside-diphosphate kinase (ATP:dGDP) (NDPK5), EC 2.7.4.6
   ATP + dGDP ⇌ ADP + dGTP  (cytosol)

27. Nucleoside triphosphate pyrophosphorylase (dgtp) (NTPP1), EC 3.6.1.-, 3.6.1.19, 3.6.1.9
   dGTP + H2O → dGMP + H+ + Diphosphate  (cytosol)
   Genes: TM_0913

28. 5'-nucleotidase (dGMP) (NTD8), EC 3.1.3.5, 3.1.3.89
   dGMP + H2O → Deoxyguanosine + Phosphate  (cytosol)
   Genes: TM_1662

29. ribonucleoside-diphosphate reductase (CDP) (RNDR3), EC 1.17.4.1
   CDP + Reduced thioredoxin → dCDP + H2O + Oxidized thioredoxin  (cytosol)
   Genes: TM_0118

30. ribonucleoside-diphosphate reductase (UDP) (RNDR4), EC 1.17.4.1
   Reduced thioredoxin + UDP → dUDP + H2O + Oxidized thioredoxin  (cytosol)
   Genes: TM_0118

31. ribonucleoside-triphosphate reductase (ATP) (RNTR1), EC 1.17.4.2
   ATP + Reduced thioredoxin → dATP + H2O + Oxidized thioredoxin  (cytosol)
   Genes: TM_0385

32. ribonucleoside-triphosphate reductase (GTP) (RNTR2), EC 1.17.4.2
   GTP + Reduced thioredoxin → dGTP + H2O + Oxidized thioredoxin  (cytosol)
   Genes: TM_0385

33. xanthine phosphoribosyltransferase (XPPT), EC 2.4.2.22, 2.4.2.8
   5-Phospho-alpha-D-ribose 1-diphosphate + Xanthine → Diphosphate + Xanthosine 5'-phosphate  (cytosol)
   Genes: TM_0206

Genes: TM_0936, TM_1479, TM_1689, TM_1384, TM_1820, TM_0206, TM_1347, TM_1662, TM_1878, TM_0913, TM_1737, TM_1596, TM_0118, TM_0385